One subsystem of genome-scale metabolic model for Pseudomonas aeruginosa PAO1 (medeirosfilho1/Integration-paeruginosa), a genome-scale metabolic model of Pseudomonas aeruginosa PAO1: 3 reactions and 1 gene.

1. Carnitine:NAD+ 3-oxidoreductase, EC 1.1.1.108
   NAD + Carnitine => NADH + H+ + 3-Dehydrocarnitine  (cytosol)
   Genes: cdhA
   Note: PROTEIN_ASSOCIATION: CdhA
PROTEIN_CLASS: 1.1.1.108
SOURCE: Curation
DGR: 3.76
DGR_ERROR: 1.08
KEGG: R02395
METACYC: CARNITINE-3-DEHYDROGENASE-RXN
BIGG: null
IMO1056: null
KEGG_PATHWAY: null
METACYC_PATHWAY: PWY-7472#
MODELSEED_PATHWAY: null
REFERENCES: null

2. 3-Oxidoreductase decarboxylase
   H+ + 3-Dehydrocarnitine => CO2 + Trimethylaminoacetone  (cytosol)
   Note: PROTEIN_ASSOCIATION: null
PROTEIN_CLASS: null
SOURCE: Curation
DGR: -4.9
DGR_ERROR: 1
KEGG: null
METACYC: RXN-5881
BIGG: null
IMO1056: null
KEGG_PATHWAY: null
METACYC_PATHWAY: D-carnitine degradation I
MODELSEED_PATHWAY: null
REFERENCES: null

3. Trimethylaminoacetone dehydrogenase
   H2O + 2 NAD + O2 + Trimethylaminoacetone => 2 NADH + CO2 + 3 H+ + BET  (cytosol)
   Note: PROTEIN_ASSOCIATION: null
PROTEIN_CLASS: null
SOURCE: Curation
DGR: -113.94946
DGR_ERROR: 1
KEGG: null
METACYC: RXN-5882
BIGG: null
IMO1056: null
KEGG_PATHWAY: null
METACYC_PATHWAY: D-carnitine degradation I
MODELSEED_PATHWAY: null
REFERENCES: null

Subsystem: Carnitine degradation